370_genome (pavan-kumar-s/community_modelling): UTP and CTP de novo biosynthesis
Organism: an organism or community that the file does not name
17 reactions and 3 genes.

reaction | equation | compartment | EC | gene rule | PMID
ATP:2'-deoxy-5-hydroxymethylcytidine-5'-diphosphate phosphotransferase | ATP + 2'-Deoxy-5-hydroxymethylcytidine-5'-diphosphate <=> ADP + 2'-Deoxy-5-hydroxymethylcytidine-5'-triphosphate | cytosol | 2.7.4.6 | - | -
ATP:UDP phosphotransferase | ATP + UDP <=> ADP + UTP | cytosol | 2.7.4.6 | - | -
UTP:ammonia ligase(ADP-forming) | ATP + UTP + NH3 => 2 H+ + ADP + Phosphate + CTP | cytosol | 6.3.4.2 | NODE_1_527894_529522 | -
ATP:CDP phosphotransferase | ATP + CDP <=> ADP + CTP | cytosol | 2.7.4.6 | - | -
UTP:L-glutamine amido-ligase (ADP-forming) | H2O + ATP + L-Glutamine + UTP => 2 H+ + ADP + Phosphate + L-Glutamate + CTP | cytosol | 6.3.4.2 | NODE_1_527894_529522 | -
ATP:UMP phosphotransferase | H+ + ATP + UMP <=> ADP + UDP | cytosol | 2.7.4.22, 2.7.4.14, 2.7.4.5 | NODE_1_933815_933102 | -
ATP:GDP phosphotransferase | ATP + GDP <=> ADP + GTP | cytosol | 2.7.4.6 | - | -
ATP:nucleoside-diphosphate phosphotransferase | ATP + NDP <=> ADP + NTP | cytosol | 2.7.4.6 | - | -
ATP:CMP phosphotransferase | H+ + ATP + CMP => ADP + CDP | cytosol | 2.7.4.14, 2.7.4.25 | NODE_1_826116_825391 or NODE_1_933815_933102 | -
ATP:IDP phosphotransferase | ATP + IDP <=> ADP + ITP | cytosol | 2.7.4.6 | - | -
ATP:dADP phosphotransferase | ATP + dADP <=> ADP + dATP | cytosol | 2.7.4.6 | - | -
ATP:dCMP phosphotransferase | H+ + ATP + dCMP <=> ADP + dCDP | cytosol | 2.7.4.14, 2.7.4.25 | NODE_1_826116_825391 or NODE_1_933815_933102 | -
ATP:dCDP phosphotransferase | ATP + dCDP <=> ADP + dCTP | cytosol | 2.7.4.6 | - | -
ATP:dGDP phosphotransferase | ATP + dGDP <=> ADP + dGTP | cytosol | 2.7.4.6 | - | -
ATP:dTDP phosphotransferase | ATP + dTDP <=> ADP + TTP | cytosol | 2.7.4.6 | - | -
ATP:dUDP phosphotransferase | ATP + dUDP <=> ADP + dUTP | cytosol | 2.7.4.6 | - | -
ATP:dIDP phosphotransferase | ATP + dIDP <=> ADP + dITP | cytosol | 2.7.4.6 | - | -

Genes: NODE_1_933815_933102, NODE_1_826116_825391, NODE_1_527894_529522